Microbial metabolism in diverse environments - Streptococcus dysgalactiae subsp. equisimilis GGS_124
KEGG pathway sds01120
Organism: Streptococcus dysgalactiae subsp. equisimilis GGS_124 (Prokaryotes > Bacteria > Bacilli > Streptococcus)
Projected from a reference pathway through KEGG orthologs, so not all of it need apply to this organism.
Class: Pathway map

## Pentose phosphate pathway, non-oxidative phase, fructose-6P => ribose-5P (module M00007, complete in this genome)
Step 1: D-Fructose 6-phosphate + D-Glyceraldehyde 3-phosphate <=> D-Erythrose 4-phosphate + D-Xylulose 5-phosphate (R01067, EC 2.2.1.1). Catalysed by transketolase: tkt (SDEG_1735).
Step 2: D-Erythrose 4-phosphate + D-Fructose 6-phosphate <=> Sedoheptulose 7-phosphate + D-Glyceraldehyde 3-phosphate. Sedoheptulose 7-phosphate + D-Glyceraldehyde 3-phosphate <=> D-Erythrose 4-phosphate + D-Fructose 6-phosphate (R08575, EC 2.2.1.2). Catalysed by transaldolase: mipB (SDEG_0176), SDEG_0258, SDEG_1736.
Step 3: Sedoheptulose 7-phosphate + D-Glyceraldehyde 3-phosphate <=> D-Ribose 5-phosphate + D-Xylulose 5-phosphate (R01641, EC 2.2.1.1). Catalysed by transketolase: tkt.
Step 4: D-Xylulose 5-phosphate <=> D-Ribulose 5-phosphate. D-Ribulose 5-phosphate <=> D-Xylulose 5-phosphate (R01529, EC 5.1.3.1). Catalysed by ribulose-phosphate 3-epimerase: rpe (SDEG_1945).
Step 5: D-Ribulose 5-phosphate <=> D-Ribose 5-phosphate. D-Ribose 5-phosphate <=> D-Ribulose 5-phosphate (R01056, EC 5.3.1.6). Catalysed by ribose 5-phosphate isomerase A: rpiA (SDEG_1193).

## Ascorbate degradation, ascorbate => D-xylulose-5P (module M00550, complete in this genome)
Step 1: Ascorbate <=> L-Ascorbate 6-phosphate. Protein N(pi)-phospho-L-histidine + Ascorbate <=> Protein histidine + L-Ascorbate 6-phosphate (R07671, EC 2.7.1.194). Catalysed by ascorbate PTS system EIIA or EIIAB component: SDEG_0255, SDEG_2011; ascorbate PTS system EIIB component: SDEG_0256, SDEG_2012; ascorbate PTS system EIIC component: ulaA (SDEG_0257), ulaA (SDEG_2013).
Step 2: L-Ascorbate 6-phosphate <=> 3-Dehydro-L-gulonate 6-phosphate. L-Ascorbate 6-phosphate + H2O <=> 3-Dehydro-L-gulonate 6-phosphate (R07677, EC 3.1.1.-). Catalysed by L-ascorbate 6-phosphate lactonase: SDEG_2006.
Step 3: 3-Dehydro-L-gulonate 6-phosphate <=> L-Xylulose 5-phosphate. 3-Dehydro-L-gulonate 6-phosphate + H+ <=> L-Xylulose 5-phosphate + CO2 (R07125, EC 4.1.1.85). Catalysed by 3-dehydro-L-gulonate-6-phosphate decarboxylase: ulaD (SDEG_2010).
Step 4: L-Xylulose 5-phosphate <=> L-Ribulose 5-phosphate. L-Ribulose 5-phosphate <=> L-Xylulose 5-phosphate (R03244, EC 5.1.3.22). Catalysed by L-ribulose-5-phosphate 3-epimerase: SDEG_2009.
Step 5: L-Ribulose 5-phosphate <=> D-Xylulose 5-phosphate (R05850, EC 5.1.3.4). Catalysed by L-ribulose-5-phosphate 4-epimerase: araD (SDEG_2008).

## Phosphate acetyltransferase-acetate kinase pathway, acetyl-CoA => acetate (module M00579, complete in this genome)
Step 1: Acetyl-CoA <=> Acetyl phosphate. Acetyl-CoA + Orthophosphate <=> CoA + Acetyl phosphate (R00230, EC 2.3.1.8). Catalysed by phosphate acetyltransferase: pta (SDEG_0889).
Step 2: Acetyl phosphate <=> Acetate. ATP + Acetate <=> ADP + Acetyl phosphate (R00315, EC 2.7.2.1). Catalysed by acetate kinase: ackA (SDEG_0142).

## Reductive pentose phosphate cycle (Calvin cycle) (module M00165, partly present)
Step 1: CO2 + D-Ribulose 1,5-bisphosphate <=> 3-Phospho-D-glycerate. Reaction R00024. No gene is listed for this step.
Step 2: 3-Phospho-D-glycerate <=> 3-Phospho-D-glyceroyl phosphate. ATP + 3-Phospho-D-glycerate <=> ADP + 3-Phospho-D-glyceroyl phosphate (R01512, EC 2.7.2.3). Catalysed by phosphoglycerate kinase: pgk (SDEG_1934).
Step 3: 3-Phospho-D-glyceroyl phosphate <=> D-Glyceraldehyde 3-phosphate. D-Glyceraldehyde 3-phosphate + Orthophosphate + NAD+ <=> 3-Phospho-D-glyceroyl phosphate + NADH + H+ (R01061, EC 1.2.1.12). Catalysed by glyceraldehyde 3-phosphate dehydrogenase (phosphorylating): gapA (SDEG_1936).
Step 4: D-Glyceraldehyde 3-phosphate <=> Glycerone phosphate (R01015, EC 5.3.1.1). Catalysed by triosephosphate isomerase (TIM): SDEG_0309, tpiA (SDEG_0629).
Step 5: D-Glyceraldehyde 3-phosphate + Glycerone phosphate <=> D-Fructose 1,6-bisphosphate. D-Fructose 1,6-bisphosphate <=> Glycerone phosphate + D-Glyceraldehyde 3-phosphate (R01068, EC 4.1.2.13). Catalysed by fructose-bisphosphate aldolase, class II: SDEG_0308, SDEG_0336.
Step 6: D-Fructose 1,6-bisphosphate <=> D-Fructose 6-phosphate. D-Fructose 1,6-bisphosphate + H2O <=> D-Fructose 6-phosphate + Orthophosphate (R00762, EC 3.1.3.11). Catalysed by fructose-1,6-bisphosphatase III: SDEG_0660.
Step 7: D-Fructose 6-phosphate + D-Glyceraldehyde 3-phosphate <=> D-Erythrose 4-phosphate + D-Xylulose 5-phosphate. Reaction R01067 (tkt), as in step 1 of module M00007.
Step 8: D-Erythrose 4-phosphate + Glycerone phosphate <=> Sedoheptulose 1,7-bisphosphate. Sedoheptulose 1,7-bisphosphate <=> Glycerone phosphate + D-Erythrose 4-phosphate (R01829, EC 4.1.2.13). Catalysed by fructose-bisphosphate aldolase, class II: SDEG_0308, SDEG_0336.
Step 9: From the product of step 7: D-Erythrose 4-phosphate + D-Fructose 6-phosphate <=> Sedoheptulose 7-phosphate + D-Glyceraldehyde 3-phosphate. Reaction R08575 (mipB, SDEG_0258, SDEG_1736), as in step 2 of module M00007.
Step 10: From the product of step 8: Sedoheptulose 1,7-bisphosphate <=> Sedoheptulose 7-phosphate. Reaction R01845. No gene is listed for this step.
Step 11: Sedoheptulose 7-phosphate + D-Glyceraldehyde 3-phosphate <=> D-Ribose 5-phosphate + D-Xylulose 5-phosphate. Reaction R01641 (tkt), as in step 3 of module M00007.
Step 12: D-Ribose 5-phosphate <=> D-Ribulose 5-phosphate. Reaction R01056 (rpiA), as in step 5 of module M00007.
Step 13: From the product of step 11: D-Xylulose 5-phosphate <=> D-Ribulose 5-phosphate. Reaction R01529 (rpe), as in step 4 of module M00007.
Step 14: D-Ribulose 5-phosphate <=> D-Ribulose 1,5-bisphosphate. Reaction R01523. No gene is listed for this step.

## Pentose phosphate pathway (Pentose phosphate cycle) (module M00004, partly present)
Step 1: beta-D-Glucose 6-phosphate <=> D-Glucono-1,5-lactone 6-phosphate. Reaction R02736 or R10907. No gene is listed for this step.
Step 2: D-Glucono-1,5-lactone 6-phosphate <=> 6-Phospho-D-gluconate. Reaction R02035. No gene is listed for this step.
Step 3: 6-Phospho-D-gluconate <=> D-Ribulose 5-phosphate. Reaction R01528 or R10221. No gene is listed for this step.
Step 4: D-Ribulose 5-phosphate <=> D-Xylulose 5-phosphate. Reaction R01529 (rpe), as in step 4 of module M00007.
Step 5: From the product of step 3: D-Ribulose 5-phosphate <=> D-Ribose 5-phosphate. Reaction R01056 (rpiA), as in step 5 of module M00007.
Step 6: D-Ribose 5-phosphate + D-Xylulose 5-phosphate <=> Sedoheptulose 7-phosphate + D-Glyceraldehyde 3-phosphate. Reaction R01641 (tkt), as in step 3 of module M00007.
Step 7: Sedoheptulose 7-phosphate + D-Glyceraldehyde 3-phosphate <=> D-Erythrose 4-phosphate + D-Fructose 6-phosphate. Reaction R08575 (mipB, SDEG_0258, SDEG_1736), as in step 2 of module M00007.
Step 8: D-Erythrose 4-phosphate + D-Xylulose 5-phosphate <=> D-Fructose 6-phosphate + D-Glyceraldehyde 3-phosphate. Reaction R01067 (tkt), as in step 1 of module M00007.
Step 9: D-Fructose 6-phosphate <=> alpha-D-Glucose 6-phosphate. alpha-D-Glucose 6-phosphate <=> D-Fructose 6-phosphate (R13199, EC 5.3.1.9). Catalysed by glucose-6-phosphate isomerase: pgi (SDEG_1988).
Step 10: alpha-D-Glucose 6-phosphate <=> beta-D-Glucose 6-phosphate (R02739, EC 5.3.1.9). Catalysed by glucose-6-phosphate isomerase: pgi.

## Semi-phosphorylative Entner-Doudoroff pathway, gluconate => glycerate-3P (module M00308, partly present)
Step 1: D-Gluconic acid <=> 2-Dehydro-3-deoxy-D-gluconate. Reaction R01538. No gene is listed for this step.
Step 2: 2-Dehydro-3-deoxy-D-gluconate <=> 2-Dehydro-3-deoxy-6-phospho-D-gluconate. ATP + 2-Dehydro-3-deoxy-D-gluconate <=> ADP + 2-Dehydro-3-deoxy-6-phospho-D-gluconate (R01541, EC 2.7.1.45). Catalysed by 2-dehydro-3-deoxygluconokinase: SDEG_0652, SDEG_1368.
Step 3: 2-Dehydro-3-deoxy-6-phospho-D-gluconate <=> D-Glyceraldehyde 3-phosphate + Pyruvate (R05605, EC 4.1.2.14). Catalysed by 2-dehydro-3-deoxyphosphogluconate aldolase / (4S)-4-hydroxy-2-oxoglutarate aldolase: kgdA (SDEG_0653), SDEG_1365.
Step 4: D-Glyceraldehyde 3-phosphate <=> 3-Phospho-D-glyceroyl phosphate. Reaction R01061 (gapA), as in step 3 of module M00165.
Step 5: 3-Phospho-D-glyceroyl phosphate <=> 3-Phospho-D-glycerate. Reaction R01512 (pgk), as in step 2 of module M00165.

## C4-dicarboxylic acid cycle, NADP - malic enzyme type (module M00172, partly present)
Step 1: Phosphoenolpyruvate <=> Oxaloacetate. Orthophosphate + Oxaloacetate <=> H2O + Phosphoenolpyruvate + CO2 (R00345, EC 4.1.1.31). Catalysed by phosphoenolpyruvate carboxylase: ppc (SDEG_0621).
Step 2: Oxaloacetate <=> (S)-Malate. Reaction R00343. No gene is listed for this step.
Step 3: (S)-Malate <=> Pyruvate + CO2. Reaction R00216. No gene is listed for this step.
Step 4: Pyruvate <=> Phosphoenolpyruvate. ATP + Pyruvate + Orthophosphate <=> AMP + Phosphoenolpyruvate + Diphosphate (R00206, EC 2.7.9.1). Catalysed by pyruvate, orthophosphate dikinase: SDEG_1840.

## Further reactions
  Acetyl-CoA <=> Malonyl-CoA. ATP + Acetyl-CoA + HCO3- <=> ADP + Orthophosphate + Malonyl-CoA (R00742, EC 6.4.1.2). Catalysed by acetyl-CoA carboxylase, biotin carboxylase subunit: accC (SDEG_1814); acetyl-CoA carboxylase carboxyl transferase subunit alpha: accD (SDEG_1812); acetyl-CoA carboxylase carboxyl transferase subunit beta: accA (SDEG_1813); acetyl-CoA carboxylase biotin carboxyl carrier protein: accB (SDEG_1816).
  (S)-3-Hydroxybutanoyl-CoA <=> Acetoacetyl-CoA. (S)-3-Hydroxybutanoyl-CoA + NAD+ <=> Acetoacetyl-CoA + NADH + H+ (R01975, EC 1.1.1.35). Catalysed by 3-hydroxyacyl-CoA dehydrogenase: SDEG_1598.
  Acetoacetyl-CoA <=> Acetyl-CoA. 2 Acetyl-CoA <=> CoA + Acetoacetyl-CoA (R00238, EC 2.3.1.16, 2.3.1.9). Catalysed by acetyl-CoA C-acetyltransferase: SDEG_0561, atoB (SDEG_1700); acetyl-CoA acyltransferase: SDEG_1597.
  2-Hydroxymuconate <=> gamma-Oxalocrotonate (R03966, EC 5.3.2.6). Catalysed by 4-oxalocrotonate tautomerase: SDEG_0898.
  Acetaldehyde <=> Acetyl-CoA. Acetaldehyde + CoA + NAD+ <=> Acetyl-CoA + NADH + H+ (R00228, EC 1.2.1.10). Catalysed by acetaldehyde dehydrogenase / alcohol dehydrogenase: adh2 (SDEG_0061).
  2-Hydroxy-5-methyl-cis,cis-muconate <=> 2-Oxo-5-methyl-cis-muconate (R05389, EC 5.3.2.6). Catalysed by 4-oxalocrotonate tautomerase: SDEG_0898.
  2-Oxoglutarate <=> L-Glutamate. L-Glutamate + NADP+ + H2O <=> 2-Oxoglutarate + Ammonia + NADPH + H+ (R00248, EC 1.4.1.4). Catalysed by glutamate dehydrogenase (NADP+): gdh (SDEG_0823).
  5-Oxopentanoate <=> Glutarate. 5-Oxopentanoate + NAD+ + H2O <=> Glutarate + NADH + H+ (R02401, EC 1.2.1.20). Catalysed by succinate-semialdehyde dehydrogenase / glutarate-semialdehyde dehydrogenase: gabD (SDEG_1202).
  Glycine <=> L-Serine. 5,10-Methylenetetrahydrofolate + Glycine + H2O <=> Tetrahydrofolate + L-Serine (R00945, EC 2.1.2.1). Catalysed by glycine hydroxymethyltransferase: glyA (SDEG_0904).
  2-Phospho-D-glycerate <=> Phosphoenolpyruvate. 2-Phospho-D-glycerate <=> Phosphoenolpyruvate + H2O (R00658, EC 4.2.1.11). Catalysed by enolase 1/2/3: eno (SDEG_0704).
  3-Oxoadipyl-CoA <=> Succinyl-CoA. Succinyl-CoA + Acetyl-CoA <=> CoA + 3-Oxoadipyl-CoA (R00829, EC 2.3.1.16). Catalysed by acetyl-CoA acyltransferase: SDEG_1597.
  Formate + Tetrahydrofolate <=> 10-Formyltetrahydrofolate. Tetrahydrofolate + Formate + ATP <=> ADP + Orthophosphate + 10-Formyltetrahydrofolate (R00943, EC 6.3.4.3). Catalysed by formate--tetrahydrofolate ligase: fhs1 (SDEG_1033), fhs2 (SDEG_2059).
  10-Formyltetrahydrofolate <=> 5,10-Methenyltetrahydrofolate. 5,10-Methenyltetrahydrofolate + H2O <=> 10-Formyltetrahydrofolate + H+ (R01655, EC 3.5.4.9). Catalysed by methylenetetrahydrofolate dehydrogenase (NADP+) / methenyltetrahydrofolate cyclohydrolase: SDEG_1488.
  5,10-Methenyltetrahydrofolate <=> 5,10-Methylenetetrahydrofolate. 5,10-Methylenetetrahydrofolate + NADP+ <=> 5,10-Methenyltetrahydrofolate + NADPH (R01220, EC 1.5.1.5). Catalysed by methylenetetrahydrofolate dehydrogenase (NADP+) / methenyltetrahydrofolate cyclohydrolase: SDEG_1488.
  L-Aspartate <=> 4-Phospho-L-aspartate. ATP + L-Aspartate <=> ADP + 4-Phospho-L-aspartate (R00480, EC 2.7.2.4). Catalysed by aspartate kinase: SDEG_0319.
  4-Phospho-L-aspartate <=> L-Aspartate 4-semialdehyde. L-Aspartate 4-semialdehyde + Orthophosphate + NADP+ <=> 4-Phospho-L-aspartate + NADPH + H+ (R02291, EC 1.2.1.11). Catalysed by aspartate-semialdehyde dehydrogenase: asd (SDEG_1025).
  D-Galacturonate <=> D-Tagaturonate (R01983, EC 5.3.1.12). Catalysed by glucuronate isomerase: SDEG_1363.
  D-Fructose 6-phosphate <=> D-Fructose 1,6-bisphosphate. ATP + D-Fructose 6-phosphate <=> ADP + D-Fructose 1,6-bisphosphate (R00756, EC 2.7.1.11). Catalysed by 6-phosphofructokinase 1: pfkA (SDEG_1095).
  Pyruvate <=> Phosphoenolpyruvate. ATP + Pyruvate <=> ADP + Phosphoenolpyruvate (R00200, EC 2.7.1.40). Catalysed by pyruvate kinase: pyk (SDEG_1094).
  Pyruvate <=> Acetyl-CoA. Pyruvate + CoA + NAD+ <=> Acetyl-CoA + CO2 + NADH + H+ (R00209, EC 1.2.1.104). Catalysed by pyruvate dehydrogenase E1 component subunit alpha: acoA (SDEG_1250); pyruvate dehydrogenase E1 component subunit beta: acoB (SDEG_1249); dihydrolipoyl dehydrogenase: acoL (SDEG_1246); pyruvate dehydrogenase E2 component (dihydrolipoyllysine-residue acetyltransferase): acoC (SDEG_1248).
  Pyruvate <=> Acetyl-CoA. Acetyl-CoA + Formate <=> CoA + Pyruvate (R00212, EC 2.3.1.54). Catalysed by formate C-acetyltransferase: pfl (SDEG_1897).
  Succinate semialdehyde <=> Succinate. Succinate semialdehyde + NAD+ + H2O <=> Succinate + NADH + H+ (R00713, EC 1.2.1.16). Catalysed by succinate-semialdehyde dehydrogenase / glutarate-semialdehyde dehydrogenase: gabD.
  Succinate semialdehyde <=> Succinate. Succinate semialdehyde + NADP+ + H2O <=> Succinate + NADPH + H+ (R00714, EC 1.2.1.16, 1.2.1.79). Catalysed by succinate-semialdehyde dehydrogenase / glutarate-semialdehyde dehydrogenase: gabD.
  2-Oxoglutarate <=> Succinyl-CoA. 2-Oxoglutarate + CoA + NAD+ <=> Succinyl-CoA + CO2 + NADH + H+ (R08549, EC 1.2.1.105). Catalysed by dihydrolipoyl dehydrogenase: acoL.
  D-Glyceraldehyde 3-phosphate <=> 3-Phospho-D-glycerate. D-Glyceraldehyde 3-phosphate + NADP+ + H2O <=> 3-Phospho-D-glycerate + NADPH + H+ (R01058, EC 1.2.1.9). Catalysed by glyceraldehyde-3-phosphate dehydrogenase (NADP+): gapN (SDEG_1419).
  D-Ribose 5-phosphate <=> 5-Phospho-alpha-D-ribose 1-diphosphate. ATP + D-Ribose 5-phosphate <=> AMP + 5-Phospho-alpha-D-ribose 1-diphosphate (R01049, EC 2.7.6.1). Catalysed by ribose-phosphate pyrophosphokinase: prs1 (SDEG_0039), SDEG_0884.
  Glutaconyl-1-CoA <=> Crotonoyl-CoA. Glutaconyl-1-CoA <=> Crotonoyl-CoA + CO2 (R03028, EC 1.3.8.6, 7.2.4.5). Catalysed by carboxybiotin decarboxylase: oadB (SDEG_0989), SDEG_0996; glutaconyl-CoA/methylmalonyl-CoA decarboxylase subunit gamma: SDEG_0990, SDEG_0997.
  L-Serine <=> O-Acetyl-L-serine. L-Serine + Acetyl-CoA <=> O-Acetyl-L-serine + CoA (R00586, EC 2.3.1.30). Catalysed by serine O-acetyltransferase: SDEG_0261.
  Hydrogen sulfide + O-Acetyl-L-serine <=> Acetate + L-Cysteine. O-Acetyl-L-serine + Hydrogen sulfide <=> L-Cysteine + Acetate (R00897, EC 2.5.1.47). Catalysed by cysteine synthase: cysM (SDEG_1685).
  L-Serine <=> 5,10-Methylenetetrahydromethanopterin. L-Serine + 5,6,7,8-Tetrahydromethanopterin <=> 5,10-Methylenetetrahydromethanopterin + Glycine + H2O (R09099, EC 2.1.2.1). Catalysed by glycine hydroxymethyltransferase: glyA.
  2-Phospho-D-glycerate <=> 3-Phospho-D-glycerate (R01518, EC 5.4.2.11). Catalysed by 2,3-bisphosphoglycerate-dependent phosphoglycerate mutase: SDEG_0191, SDEG_0199, SDEG_1469.
  alpha-D-Glucose 6-phosphate <=> beta-D-Fructose 6-phosphate (R02740, EC 5.3.1.9). Catalysed by glucose-6-phosphate isomerase: pgi.
  3-Hydroxypimeloyl-CoA <=> 3-Oxopimeloyl-CoA. 3-Hydroxypimeloyl-CoA + NAD+ <=> 3-Oxopimeloyl-CoA + NADH + H+ (R05305, EC 1.1.1.35). Catalysed by 3-hydroxyacyl-CoA dehydrogenase: SDEG_1598.
  3-Oxopimeloyl-CoA <=> Glutaryl-CoA. 3-Oxopimeloyl-CoA + CoA <=> Glutaryl-CoA + Acetyl-CoA (R05586, EC 2.3.1.16). Catalysed by acetyl-CoA acyltransferase: SDEG_1597.
  Ammonia <=> L-Glutamine. ATP + L-Glutamate + Ammonia <=> ADP + Orthophosphate + L-Glutamine (R00253, EC 6.3.1.2). Catalysed by glutamine synthetase: glnA (SDEG_1931).
  Acrylic acid <=> Acrylamide. Acrylic acid + Ammonia <=> Acrylamide + H2O (R05551, EC 3.5.1.4). Catalysed by amidase: amiC (SDEG_1180).
  3'-Phosphoadenylyl sulfate <=> Adenylyl sulfate. 3'-Phosphoadenylyl sulfate + H2O <=> Adenylyl sulfate + Orthophosphate (R00508, EC 3.1.3.7). Catalysed by bifunctional oligoribonuclease and PAP phosphatase NrnA: SDEG_0689.
  Carbamoyl phosphate <=> Ammonia + CO2. ATP + Ammonia + HCO3- <=> ADP + Carbamoyl phosphate + H2O (R00150, EC 2.7.2.2). Catalysed by carbamate kinase: arcC (SDEG_1542).
  D-Glucose 1-phosphate <=> UDP-glucose. UTP + D-Glucose 1-phosphate <=> Diphosphate + UDP-glucose (R00289, EC 2.7.7.9). Catalysed by UTP--glucose-1-phosphate uridylyltransferase: hasC (SDEG_1980).
  O-Phospho-L-serine <=> L-Serine. O-Phospho-L-serine + H2O <=> L-Serine + Orthophosphate (R00582, EC 3.1.3.3). Catalysed by phosphoserine phosphatase: serB (SDEG_0702).
  (R)-Lactate <=> Pyruvate. (R)-Lactate + NAD+ <=> Pyruvate + NADH + H+ (R00704, EC 1.1.1.28). Catalysed by D-lactate dehydrogenase: ddh (SDEG_1003).
  Ethanol <=> Acetaldehyde. Ethanol + NAD+ <=> Acetaldehyde + NADH + H+ (R00754, EC 1.1.1.1). Catalysed by acetaldehyde dehydrogenase / alcohol dehydrogenase: adh2; alcohol dehydrogenase, propanol-preferring: adhA (SDEG_0062).
  D-Fructose 1-phosphate <=> Glycerone phosphate. D-Fructose 1-phosphate <=> Glycerone phosphate + D-Glyceraldehyde (R02568, EC 4.1.2.13). Catalysed by fructose-bisphosphate aldolase, class II: SDEG_0308, SDEG_0336.
  beta-D-Glucose <=> beta-D-Glucose 6-phosphate. ATP + beta-D-Glucose <=> ADP + beta-D-Glucose 6-phosphate (R01600, EC 2.7.1.2). Catalysed by glucokinase: glcK (SDEG_1515).
  alpha-D-Glucose <=> alpha-D-Glucose 6-phosphate. ATP + alpha-D-Glucose <=> ADP + alpha-D-Glucose 6-phosphate (R01786, EC 2.7.1.2). Catalysed by glucokinase: glcK.
  D-Glucose 1-phosphate <=> alpha-D-Glucose 6-phosphate (R00959, EC 5.4.2.2). Catalysed by phosphoglucomutase: pgmA (SDEG_1043), SDEG_1489.
  Butanal <=> Butanoyl-CoA. Butanal + CoA + NAD+ <=> Butanoyl-CoA + NADH + H+ (R01172, EC 1.2.1.10). Catalysed by acetaldehyde dehydrogenase / alcohol dehydrogenase: adh2.
  Benzoyl phosphate <=> Benzoate. Benzoyl phosphate + H2O <=> Benzoate + Orthophosphate (R01421, EC 3.6.1.7). Catalysed by acylphosphatase: SDEG_0408.
  D-Glucuronate <=> D-Fructuronate (R01482, EC 5.3.1.12). Catalysed by glucuronate isomerase: SDEG_1363.
  L-Homoserine <=> O-Phospho-L-homoserine. ATP + L-Homoserine <=> ADP + O-Phospho-L-homoserine (R01771, EC 2.7.1.39). Catalysed by homoserine kinase: thrB (SDEG_0859).
  O-Phospho-L-homoserine <=> L-Threonine. O-Phospho-L-homoserine + H2O <=> L-Threonine + Orthophosphate (R01466, EC 4.2.3.1). Catalysed by threonine synthase: thnsl (SDEG_0063).
  L-Homoserine <=> L-Aspartate 4-semialdehyde. L-Homoserine + NAD+ <=> L-Aspartate 4-semialdehyde + NADH + H+ (R01773, EC 1.1.1.3). Catalysed by homoserine dehydrogenase: SDEG_0858.
  L-Homoserine <=> L-Aspartate 4-semialdehyde. L-Homoserine + NADP+ <=> L-Aspartate 4-semialdehyde + NADPH + H+ (R01775, EC 1.1.1.3). Catalysed by homoserine dehydrogenase: SDEG_0858.
  (S)-Lactate <=> Pyruvate. (S)-Lactate + NAD+ <=> Pyruvate + NADH + H+ (R00703, EC 1.1.1.27). Catalysed by L-lactate dehydrogenase: ldh (SDEG_0911).
  N-Succinyl-LL-2,6-diaminoheptanedioate <=> LL-2,6-Diaminoheptanedioate. N-Succinyl-LL-2,6-diaminoheptanedioate + H2O <=> Succinate + LL-2,6-Diaminoheptanedioate (R02734, EC 3.5.1.18). Catalysed by succinyl-diaminopimelate desuccinylase: dapE (SDEG_0384).
  D-Fructose <=> D-Fructose 1-phosphate. Protein N(pi)-phospho-L-histidine + D-Fructose <=> Protein histidine + D-Fructose 1-phosphate (R03232, EC 2.7.1.202). Catalysed by fructose PTS system EIIBC or EIIC component: fruA (SDEG_0813).
  7-Methyl-3-oxo-6-octenoyl-CoA <=> 5-Methylhex-4-enoyl-CoA + Acetyl-CoA. 7-Methyl-3-oxo-6-octenoyl-CoA + CoA <=> 5-Methylhex-4-enoyl-CoA + Acetyl-CoA (R08091, EC 2.3.1.16). Catalysed by acetyl-CoA acyltransferase: SDEG_1597.
  5-Methyl-3-oxo-4-hexenoyl-CoA <=> 3-Methylcrotonyl-CoA. 5-Methyl-3-oxo-4-hexenoyl-CoA + CoA <=> 3-Methylcrotonyl-CoA + Acetyl-CoA (R08095, EC 2.3.1.16). Catalysed by acetyl-CoA acyltransferase: SDEG_1597.
  O-Phospho-L-serine <=> 3-Phosphonooxypyruvate. O-Phospho-L-serine + 2-Oxoglutarate <=> 3-Phosphonooxypyruvate + L-Glutamate (R04173, EC 2.6.1.52). Catalysed by phosphoserine aminotransferase: SDEG_0456.
  trans-3-Chloro-2-propene-1-ol <=> trans-3-Chloroallyl aldehyde. trans-3-Chloro-2-propene-1-ol + NAD+ <=> trans-3-Chloroallyl aldehyde + NADH + H+ (R05233, EC 1.1.1.1). Catalysed by acetaldehyde dehydrogenase / alcohol dehydrogenase: adh2; alcohol dehydrogenase, propanol-preferring: adhA.
  cis-3-Chloro-2-propene-1-ol <=> cis-3-Chloroallyl aldehyde. cis-3-Chloro-2-propene-1-ol + NAD+ <=> cis-3-Chloroallyl aldehyde + NADH + H+ (R05234, EC 1.1.1.1). Catalysed by acetaldehyde dehydrogenase / alcohol dehydrogenase: adh2; alcohol dehydrogenase, propanol-preferring: adhA.
  Benzoylacetyl-CoA <=> Benzoyl-CoA. Benzoylacetyl-CoA + CoA <=> Benzoyl-CoA + Acetyl-CoA (R05506, EC 2.3.1.16). Catalysed by acetyl-CoA acyltransferase: SDEG_1597.
  D-Mannonate <=> 2-Dehydro-3-deoxy-D-gluconate. D-Mannonate <=> 2-Dehydro-3-deoxy-D-gluconate + H2O (R05606, EC 4.2.1.8). Catalysed by mannonate dehydratase: SDEG_1362.
  1-Hydroxymethylnaphthalene <=> 1-Naphthaldehyde. 1-Hydroxymethylnaphthalene + NAD+ <=> 1-Naphthaldehyde + NADH + H+ (R06917, EC 1.1.1.1). Catalysed by acetaldehyde dehydrogenase / alcohol dehydrogenase: adh2; alcohol dehydrogenase, propanol-preferring: adhA.
  (2-Naphthyl)methanol <=> 2-Naphthaldehyde. (2-Naphthyl)methanol + NAD+ <=> 2-Naphthaldehyde + NADH + H+ (R06927, EC 1.1.1.1). Catalysed by acetaldehyde dehydrogenase / alcohol dehydrogenase: adh2; alcohol dehydrogenase, propanol-preferring: adhA.
  2-Phenylacetamide <=> Phenylacetic acid. 2-Phenylacetamide + H2O <=> Phenylacetic acid + Ammonia (R02540, EC 3.5.1.4). Catalysed by amidase: amiC.
  3-Hydroxy-5-oxohexanoate <=> 3-Hydroxy-5-oxohexanoyl-CoA. 3-Hydroxy-5-oxohexanoate + Acetyl-CoA <=> 3-Hydroxy-5-oxohexanoyl-CoA + Acetate (R07832, EC 2.8.3.8). Catalysed by acetate CoA/acetoacetate CoA-transferase alpha subunit: atoD.1 (SDEG_1701); acetate CoA/acetoacetate CoA-transferase beta subunit: atoA (SDEG_1702).
  Benzamide <=> Benzoate. Benzamide + H2O <=> Benzoate + Ammonia (R05590, EC 3.5.1.4). Catalysed by amidase: amiC.
  scyllo-Inositol <=> 2,4,6/3,5-Pentahydroxycyclohexanone. scyllo-Inositol + NADP+ <=> 2,4,6/3,5-Pentahydroxycyclohexanone + NADPH + H+ (R09954, EC 1.1.1.-). Catalysed by scyllo-inositol 2-dehydrogenase (NADP+): SDEG_0482.
  3,24-Dioxocholest-4-en-26-oyl-CoA <=> 3-Oxochol-4-en-24-oyl-CoA. 3,24-Dioxocholest-4-en-26-oyl-CoA + CoA <=> 3-Oxochol-4-en-24-oyl-CoA + Propanoyl-CoA (R13467, EC 2.3.1.16). Catalysed by acetyl-CoA acyltransferase: SDEG_1597.
  3,22-Dioxochol-4-en-24-oyl-CoA <=> 3-Oxopregnene-20-carboxyl-CoA. 3,22-Dioxochol-4-en-24-oyl-CoA + CoA <=> 3-Oxopregnene-20-carboxyl-CoA + Acetyl-CoA (R13471, EC 2.3.1.16). Catalysed by acetyl-CoA acyltransferase: SDEG_1597.
  3-[(3aS,4S,5R,7aS)-5-Hydroxy-7a-methyl-1-oxooctahydro-1H-inden-4-yl]-3-oxopropanoyl-CoA <=> (3aS,4S,5R,7aS)-5-Hydroxy-7a-methyl-1-oxooctahydro-1H-indene-4-carboxyl-CoA + Acetyl-CoA. 3-[(3aS,4S,5R,7aS)-5-Hydroxy-7a-methyl-1-oxooctahydro-1H-inden-4-yl]-3-oxopropanoyl-CoA + CoA <=> (3aS,4S,5R,7aS)-5-Hydroxy-7a-methyl-1-oxooctahydro-1H-indene-4-carboxyl-CoA + Acetyl-CoA (R13479, EC 2.3.1.16). Catalysed by acetyl-CoA acyltransferase: SDEG_1597.
  9-Carboxy-6-methyl-3,7-dioxononanoyl-CoA <=> 7-Carboxy-4-methyl-5-oxoheptanoyl-CoA. 9-Carboxy-6-methyl-3,7-dioxononanoyl-CoA + CoA <=> 7-Carboxy-4-methyl-5-oxoheptanoyl-CoA + Acetyl-CoA (R13483, EC 2.3.1.16). Catalysed by acetyl-CoA acyltransferase: SDEG_1597.

## Modules complete in this genome
  Pentose phosphate pathway, non-oxidative phase, fructose-6P => ribose-5P (M00007)
  Ascorbate degradation, ascorbate => D-xylulose-5P (M00550)
  Phosphate acetyltransferase-acetate kinase pathway, acetyl-CoA => acetate (M00579)
